Path2Models BMID000000141271: Taurine and hypotaurine metabolism
Organism: Mycoplasma bovis (strain ATCC 25523 / PG45)
2 reactions and 8 genes.
The model assigns no subsystems; reactions are grouped by the KEGG pathway of their KEGG reaction, so a group may be only a fragment of its pathway. Arrows are two-way because the pipeline did not curate directions.

- CoA + acetyl phosphate(2-) <-> acetyl-CoA(4-) + phosphate in the intracellular. acetyl-CoA:phosphate acetyltransferase (EC 2.3.1.8), encoded by MBOVPG45_RS00750 [MBOVPG45_0153] or MBOVPG45_RS01615 [MBOVPG45_0323] or MetaCyc_GHDH_153_MONOMER or MetaCyc_GHDH_324_MONOMER.
- acetyl phosphate(2-) + ADP <-> acetate + ATP in the intracellular. ATP:acetate phosphotransferase (EC 2.7.2.1, 2.7.2.15), encoded by MBOVPG45_RS00755 [MBOVPG45_0154] or MBOVPG45_RS01610 [MBOVPG45_0322] or MetaCyc_GHDH_154_MONOMER or MetaCyc_GHDH_323_MONOMER.

Genes: MBOVPG45_RS00750, MBOVPG45_RS01615, MetaCyc_GHDH_153_MONOMER, MetaCyc_GHDH_324_MONOMER, MBOVPG45_RS00755, MBOVPG45_RS01610, MetaCyc_GHDH_154_MONOMER, MetaCyc_GHDH_323_MONOMER